One subsystem of BiGGr 1038927_40, a genome-scale metabolic model of Escherichia coli O104:H4 (genome 1038927.40): 208 reactions and 201 genes.
The model file names no subsystems; reactions are grouped by the subsystem or pathway that their identifiers have in BiGG, VMH, KEGG or MetaCyc, so a group may be only a fragment of its pathway.

1. phosphopentomutase, EC 5.4.2, 5.4.2.2, 5.4.2.7
   alpha-D-ribose 1-phosphate(2-) ⇌ D-ribofuranose 5-phosphate(2-)  (cytosol)
   Genes: IBJIGOLK_03838

2. ribose 5-phosphate phosphatase
   H2O + D-ribofuranose 5-phosphate(2-) → phosphate + D-ribofuranose  (cytosol)
   Genes: IBJIGOLK_04730 or IBJIGOLK_01851 or IBJIGOLK_04519 or IBJIGOLK_01459 or IBJIGOLK_03066

3. ribokinase, EC 2.7.1.15
   ATP(4-) + D-ribofuranose → ADP(3-) + hydron + D-ribofuranose 5-phosphate(2-)  (cytosol)
   Genes: IBJIGOLK_03125

4. Propionate kinase, EC 2.7.2.15
   ADP(3-) + propanoyl phosphate(2-) ⇌ ATP(4-) + propionate  (cytosol)
   Genes: IBJIGOLK_02400

5. xylulokinase, EC 2.7.1.17
   ATP(4-) + D-xylulose → ADP(3-) + hydron + D-xylulose 5-phosphate(2-)  (cytosol)
   Genes: IBJIGOLK_03916 or IBJIGOLK_02871

6. galactokinase, EC 2.7.1.6
   ATP(4-) + alpha-D-galactose ⇌ ADP(3-) + alpha-D-galactose 1-phosphate(2-) + hydron  (cytosol)
   Genes: IBJIGOLK_04601

7. UDPglucose--hexose-1-phosphate uridylyltransferase, EC 2.7.7.12
   alpha-D-galactose 1-phosphate(2-) + UDP-alpha-D-glucose(2-) ⇌ D-glucopyranose 1-phosphate(2-) + UDP-alpha-D-galactose(2-)  (cytosol)
   Genes: IBJIGOLK_04602

8. phosphoglucomutase, EC 5.4.2.2, 5.4.2.5, 5.4.2.8
   D-glucopyranose 1-phosphate(2-) ⇌ D-glucopyranose 6-phosphate(2-)  (cytosol)
   Genes: IBJIGOLK_01851 or IBJIGOLK_04533 or IBJIGOLK_00330

9. alpha,alpha-trehalose-phosphate synthase (UDP-forming), EC 2.4.1.15
   D-glucopyranose 6-phosphate(2-) + UDP-alpha-D-glucose(2-) → hydron + alpha,alpha-trehalose 6-phosphate(2-) + UDP(3-)  (cytosol)
   Genes: IBJIGOLK_01042

10. Cinnamate dioxygenase, EC 1.14.12.19
   trans-cinnamate + hydron + NADH(2-) + dioxygen → (E)-3-[(5S,6R)-5,6-dihydroxycyclohexa-1,3-dienyl]acrylate + NAD(1-)  (cytosol)
   Genes: IBJIGOLK_01728 and IBJIGOLK_01724 and IBJIGOLK_01726 and IBJIGOLK_01725

11. 2,3-dihydroxycinnamate dehydrogenase, EC 1.3.1.87
   (E)-3-[(5S,6R)-5,6-dihydroxycyclohexa-1,3-dienyl]acrylate + NAD(1-) → trans-caffeate + hydron + NADH(2-)  (cytosol)
   Genes: IBJIGOLK_01727

12. 2,3-dihydroxycinnamate 1,2-dioxygenase, EC 1.13.11.16
   trans-caffeate + dioxygen → hydron + 2-hydroxy-6-oxonona-2,4,7-trienedioate  (cytosol)
   Genes: IBJIGOLK_04222

13. lacaldehyde reductase (S-propane-1,2-diol forming), EC 1.1.1.77
   hydron + (S)-lactaldehyde + NADH(2-) ⇌ (S)-propane-1,2-diol + NAD(1-)  (cytosol)
   Genes: IBJIGOLK_01973

14. aldehyde dehydrogenase (butanal, NAD)
   butanal + H2O + NAD(1-) → butyrate + 2 hydron + NADH(2-)  (cytosol)

15. Acetyl-CoA:butyrate-CoA transferase, EC 2.8.3.8
   acetyl-CoA(4-) + butyrate → acetate + butyryl-CoA(4-)  (cytosol)
   Genes: GAP

16. alcohol dehydrogenase (glycerol), EC 1.1.1.21, 1.1.1.72
   D-glyceraldehyde + hydron + NADH(2-) ⇌ glycerol + NAD(1-)  (cytosol)
   Genes: IBJIGOLK_00455 or IBJIGOLK_00188

17. glycerol kinase, EC 2.7.1.30
   ATP(4-) + glycerol → ADP(3-) + sn-glycerol 3-phosphate(2-) + hydron  (cytosol)
   Genes: IBJIGOLK_03303

18. glycerol-3-phosphatase, EC 3.1.3.2, 3.1.3.21
   sn-glycerol 3-phosphate(2-) + H2O → glycerol + phosphate  (cytosol)
   Genes: IBJIGOLK_04730 or IBJIGOLK_04519

19. Glycerol dehydrogenase, EC 1.1.1.6
   glycerol + NAD(1-) → dihydroxyacetone + hydron + NADH(2-)  (cytosol)
   Genes: IBJIGOLK_03327

20. Dihydroxyacetone phosphotransferase, EC 2.7.1.121
   dihydroxyacetone + phosphonatoenolpyruvate → glycerone phosphate(2-) + pyruvate  (cytosol)
   Genes: IBJIGOLK_00143 and IBJIGOLK_00141 and IBJIGOLK_01606 and IBJIGOLK_01605 and IBJIGOLK_00142

21. Rhamnulose-1-phosphate aldolase, EC 4.1.2.19
   L-rhamnulose 1-phosphate(2-) ⇌ glycerone phosphate(2-) + (S)-lactaldehyde  (cytosol)
   Genes: IBJIGOLK_03279

22. Tagatose-bisphosphate aldolase, EC 4.1.2.40
   D-tagatofuranose 1,6-bisphosphate(4-) ⇌ glycerone phosphate(2-) + glyceraldehyde 3-phosphate(2-)  (cytosol)
   Genes: (IBJIGOLK_02415 and IBJIGOLK_02422) or (IBJIGOLK_01271 and IBJIGOLK_01273)

23. glycerol-3-phosphate dehydrogenase (NADP), EC 1.1.1.94
   sn-glycerol 3-phosphate(2-) + NADP(3-) ⇌ glycerone phosphate(2-) + hydron + NADPH(4-)  (cytosol)
   Genes: IBJIGOLK_02920

24. L-fuculose 1-phosphate aldolase, EC 4.1.2.17
   L-fuculose 1-phosphate(2-) ⇌ glycerone phosphate(2-) + (S)-lactaldehyde  (cytosol)
   Genes: IBJIGOLK_01904 or IBJIGOLK_01974

25. alkaline phosphatase, EC 3.1.3, 3.1.3.1, 3.1.3.2
   glycerone phosphate(2-) + H2O → dihydroxyacetone + phosphate  (cytosol)
   Genes: IBJIGOLK_01851

26. lactaldehyde dehydrogenase, EC 1.2.1.22
   H2O + (S)-lactaldehyde + NAD(1-) → 2 hydron + (S)-lactate + NADH(2-)  (cytosol)
   Genes: IBJIGOLK_00394

27. sorbitol-6-phosphate dehydrogenase, EC 1.1.1.140
   NAD(1-) + D-glucitol 6-phosphate(2-) ⇌ beta-D-fructofuranose 6-phosphate(2-) + hydron + NADH(2-)  (cytosol)
   Genes: IBJIGOLK_01867

28. mannose-6-phosphate isomerase, EC 5.3.1.8
   alpha-D-mannose 6-phosphate(2-) ⇌ beta-D-fructofuranose 6-phosphate(2-)  (cytosol)
   Genes: IBJIGOLK_00640

29. mannitol-1-phosphate 5-dehydrogenase, EC 1.1.1.17
   D-mannitol 1-phosphate(2-) + NAD(1-) ⇌ beta-D-fructofuranose 6-phosphate(2-) + hydron + NADH(2-)  (cytosol)
   Genes: IBJIGOLK_02909

30. D-fructose 6-phosphate phosphatase
   beta-D-fructofuranose 6-phosphate(2-) + H2O → beta-D-fructofuranose + phosphate  (cytosol)
   Genes: IBJIGOLK_04730 or IBJIGOLK_03066 or IBJIGOLK_01851 or IBJIGOLK_01459 or IBJIGOLK_03200

31. xylose isomerase, EC 5.3.1.5
   D-glucopyranose ⇌ beta-D-fructofuranose  (cytosol)
   Genes: IBJIGOLK_02872

32. hexokinase (D-fructose:ATP), EC 2.7.1.1, 2.7.1.4
   ATP(4-) + beta-D-fructofuranose → ADP(3-) + beta-D-fructofuranose 6-phosphate(2-) + hydron  (cytosol)
   Genes: IBJIGOLK_04260

33. Allulose 6-phosphate epimerase, EC 5.1.3, 5.1.3.-
   D-psicose 6-phosphate(2-) ⇌ beta-D-fructofuranose 6-phosphate(2-)  (cytosol)
   Genes: GAP

34. Galactitol-1-phosphate dehydrogenase, EC 1.1.1.251, 1.1.1.
   galactitol 1-phosphate(2-) + NAD(1-) ⇌ hydron + NADH(2-) + D-tagatopyranose 1-phosphate(2-)  (cytosol)
   Genes: IBJIGOLK_01267

35. Mannonate oxidoreductase, EC 1.1.1.57
   D-mannonate + NAD(1-) ⇌ D-fructofuranuronate + hydron + NADH(2-)  (cytosol)
   Genes: IBJIGOLK_03778

36. glucuronate isomerase (D-glucuronate), EC 5.3.1.12
   D-glucopyranuronate ⇌ D-fructofuranuronate  (cytosol)
   Genes: IBJIGOLK_02374

37. tagaturonate reductase, EC 1.1.1.58
   D-altronate + NAD(1-) ⇌ hydron + NADH(2-) + D-tagaturonate  (cytosol)
   Genes: IBJIGOLK_00500

38. 2-dehydro-L-gulonate reductase (NADH)
   2-dehydro-L-idonate + hydron + NADH(2-) → L-idonate + NAD(1-)  (cytosol)
   Genes: IBJIGOLK_02860

39. L-idonate 5-dehydrogenase, EC 1.1.1.264, 1.1.1.366
   5-dehydro-D-gluconate + hydron + NADH(2-) ⇌ L-idonate + NAD(1-)  (cytosol)
   Genes: IBJIGOLK_03706

40. 2,3-dihydroxyphenylpropionate dehydrogenase, EC 1.3.1.87
   3-(cis-5,6-dihydroxycyclohexa-1,3-dienyl)propanoate + NAD(1-) → 3-(2,3-dihydroxyphenyl)propanoate + hydron + NADH(2-)  (cytosol)
   Genes: IBJIGOLK_01727

41. 2,3-dihydroxypheylpropionate 1,2-dioxygenase, EC 1.13.11.16
   3-(2,3-dihydroxyphenyl)propanoate + dioxygen → hydron + 2-hydroxy-6-oxonona-2,4-dienedioate  (cytosol)
   Genes: IBJIGOLK_04222

42. 2,5-diketo-D-gluconate reductase (NADPH), EC 1.1.1, 1.1.1.215
   2,5-didehydro-D-gluconate + hydron + NADPH(4-) → 5-dehydro-D-gluconate + NADP(3-)  (cytosol)
   Genes: IBJIGOLK_02860

43. L-indonate 5-dehydrogenase (NADP), EC 1.1.1.264
   5-dehydro-D-gluconate + hydron + NADPH(4-) → L-idonate + NADP(3-)  (cytosol)
   Genes: IBJIGOLK_03706

44. aldehyde dehydrogenase (acetaldehyde, NADP), EC 1.2.1.-, 1.2.1.4, 1.2.1.5
   acetaldehyde + H2O + NADP(3-) → acetate + 2 hydron + NADPH(4-)  (cytosol)
   Genes: IBJIGOLK_02896 or IBJIGOLK_02299 or IBJIGOLK_02293 or IBJIGOLK_04361 or IBJIGOLK_03708

45. 2-dehydro-L-gulonate reductase (NADPH)
   2-dehydro-L-idonate + hydron + NADPH(4-) → L-idonate + NADP(3-)  (cytosol)
   Genes: IBJIGOLK_02860

46. gamma-glutamyl-gamma aminobutyric acid dehydrogenase, EC 1.2.1.-
   gamma-glutamyl-gamma-aminobutyraldehyde + H2O + NADP(3-) ⇌ 4-(L-gamma-glutamylamino)butanoate + 2 hydron + NADPH(4-)  (cytosol)
   Genes: IBJIGOLK_00313

47. gamma-glutamyl-gamma-aminobutyric acid hydrolase, EC 3.5.1.94
   4-(L-gamma-glutamylamino)butanoate + H2O → gamma-aminobutyric acid + L-glutamate(1-)  (cytosol)
   Genes: IBJIGOLK_00311

48. gamma glutamyl putrescine synthase, EC 6.3.1.11
   ATP(4-) + L-glutamate(1-) + 1,4-butanediammonium → ADP(3-) + gamma-L-glutamylputrescinium(1+) + hydron + phosphate  (cytosol)
   Genes: IBJIGOLK_00310

49. gamma glutamyl putrescine oxidase
   gamma-L-glutamylputrescinium(1+) + H2O + dioxygen → gamma-glutamyl-gamma-aminobutyraldehyde + hydrogen peroxide + ammonium  (cytosol)
   Genes: IBJIGOLK_00314

50. Hydroxypyruvate reductase (NADPH), EC 1.1.1, 1.1.1.79, 1.1.1.81
   hydron + 3-hydroxypyruvate + NADPH(4-) → D-glycerate + NADP(3-)  (cytosol)
   Genes: IBJIGOLK_05102 or IBJIGOLK_02860

51. aldehyde dehydrogenase (propanal, NADP)
   H2O + NADP(3-) + propanal → 2 hydron + NADPH(4-) + propionate  (cytosol)
   Genes: IBJIGOLK_02896 or IBJIGOLK_03708 or IBJIGOLK_02299

52. 3-keto-L-gulonate 6-phosphate decarboxylase, EC 4.1.1.85
   3-dehydro-L-gulonate 6-phosphate + hydron → CO2 + L-xylulose 5-phosphate(2-)  (cytosol)
   Genes: IBJIGOLK_03637 or IBJIGOLK_02889

53. L-xylulose 5-phosphate 3-epimerase, EC 5.-.-.-, 5.1.3.22
   L-xylulose 5-phosphate(2-) → L-ribulose 5-phosphate(2-)  (cytosol)
   Genes: IBJIGOLK_03638 or IBJIGOLK_02890

54. L-ribulose-phosphate 4-epimerase, EC 5.1.3.4
   L-ribulose 5-phosphate(2-) ⇌ D-xylulose 5-phosphate(2-)  (cytosol)
   Genes: IBJIGOLK_03914 or IBJIGOLK_03639 or IBJIGOLK_02891

55. 2,3 dioxo-L-gulonate reductase, EC 1.1.1.130
   2,3-diketogulonate + hydron + NADH(2-) → 3-dehydro-L-gulonate + NAD(1-)  (cytosol)
   Genes: IBJIGOLK_02883

56. 3-keto-L-gulonate kinase, EC 2.7.1.53
   3-dehydro-L-gulonate + ATP(4-) → 3-dehydro-L-gulonate 6-phosphate + ADP(3-) + hydron  (cytosol)
   Genes: IBJIGOLK_02888

57. 2,5-diketo-D-gluconate reductase
   2,5-didehydro-D-gluconate + hydron + NADPH(4-) → 2-dehydro-L-idonate + NADP(3-)  (cytosol)
   Genes: IBJIGOLK_02300 or IBJIGOLK_04058

58. 2-Dehydro-L-gulonate reductase to gluconate (NADH)
   2-dehydro-L-idonate + hydron + NADH(2-) → D-gluconate + NAD(1-)  (cytosol)
   Genes: IBJIGOLK_02860

59. 5-keto-D-gluconate 5-reductase
   D-gluconate + NAD(1-) ⇌ 5-dehydro-D-gluconate + hydron + NADH(2-)  (cytosol)
   Genes: IBJIGOLK_02017 or IBJIGOLK_03705

60. 5-dehydro-D-gluconate reductase, EC 1.1.1, 1.1.1.69
   5-dehydro-D-gluconate + hydron + NADPH(4-) → D-gluconate + NADP(3-)  (cytosol)
   Genes: IBJIGOLK_03705

61. oxepin-CoA hydrolase/ 3-oxo-5,6-dehydrosuberyl-CoA semialdehyde dehydrogenase (NADP+)
   2-oxepin-2(3H)-ylideneacetyl-CoA(4-) + 2 H2O + NADP(3-) → 3-oxo-5,6-dehydrosuberyl-CoA(5-) + 2 hydron + NADPH(4-)  (cytosol)
   Genes: IBJIGOLK_00371

62. 3-oxo-5,6-dehydrosuberyl-CoA thiolase, EC 2.3.1.223
   3-oxo-5,6-dehydrosuberyl-CoA(5-) + coenzyme A(4-) → 2,3-didehydroadipoyl-CoA(5-) + acetyl-CoA(4-)  (cytosol)
   Genes: IBJIGOLK_00381 and IBJIGOLK_00378

63. 2,3-dehydroadipyl-CoA hydratase, EC 4.2.1.17
   2,3-didehydroadipoyl-CoA(5-) + H2O ⇌ (3S)-hydroxyadipyl-CoA(5-)  (cytosol)
   Genes: IBJIGOLK_00377

64. 3-hydroxyadipyl-CoA dehydrogenase (NAD+), EC 1.1.1.157, 1.1.1.35
   (3S)-hydroxyadipyl-CoA(5-) + NAD(1-) ⇌ hydron + NADH(2-) + 3-oxoadipyl-CoA(5-)  (cytosol)
   Genes: IBJIGOLK_00379

65. 3-(3-hydroxy-phenyl)propionate hydroxylase, EC 1.14.13.127
   3-(3-hydroxyphenyl)propanoate + hydron + NADH(2-) + dioxygen → 3-(2,3-dihydroxyphenyl)propanoate + H2O + NAD(1-)  (cytosol)
   Genes: IBJIGOLK_04221

66. ureidoglycolate dehydrogenase, EC 1.1.1.154, 1.1.1.350
   NAD(1-) + (-)-ureidoglycolate → hydron + NADH(2-) + oxalurate  (cytosol)
   Genes: IBJIGOLK_04383

67. Hydroxypyruvate reductase (NADH), EC 1.1.1.26, 1.1.1.29, 1.1.1.81
   hydron + 3-hydroxypyruvate + NADH(2-) → D-glycerate + NAD(1-)  (cytosol)
   Genes: IBJIGOLK_05102 or IBJIGOLK_02860

68. malate decarboxylating oxidoreductase (decarboxylating), EC 1.1.1.83
   (R)-malate(2-) + NAD(1-) → CO2 + NADH(2-) + pyruvate  (cytosol)
   Genes: IBJIGOLK_00880

69. Phenylpropanoate Dioxygenase, EC 1.14.12.19
   hydron + NADH(2-) + dioxygen + 3-phenylpropionate → 3-(cis-5,6-dihydroxycyclohexa-1,3-dienyl)propanoate + NAD(1-)  (cytosol)
   Genes: IBJIGOLK_01728 and IBJIGOLK_01724 and IBJIGOLK_01726 and IBJIGOLK_01725

70. L-galactonate oxidoreductase, EC 1.1.1.
   L-galactonate + NAD(1-) → hydron + NADH(2-) + D-tagaturonate  (cytosol)
   Genes: IBJIGOLK_03811

71. 3-hydroxycinnamate hydroxylase, EC 1.14.13.127
   trans-3-coumarate + hydron + NADH(2-) + dioxygen → trans-caffeate + H2O + NAD(1-)  (cytosol)
   Genes: IBJIGOLK_04221

72. aldehyde dehydrogenase (phenylacetaldehyde, NAD), EC 1.2.1.39, 1.2.1.5
   H2O + NAD(1-) + phenylacetaldehyde ⇌ 2 hydron + NADH(2-) + phenylacetate  (cytosol)
   Genes: IBJIGOLK_00369

73. Propane-1,2-diol:NADP+ 1-oxidoreductase, EC 1.1.1
   hydron + (R)-lactaldehyde + NADPH(4-) → (R)-propane-1,2-diol + NADP(3-)  (cytosol)
   Genes: IBJIGOLK_04200

74. 1,3-propanediol dehydrogenase
   3-hydroxypropanal + hydron + NADPH(4-) ⇌ propane-1,3-diol + NADP(3-)  (cytosol)
   Genes: IBJIGOLK_02299

75. acrylyl-CoA reductase, EC 1.3.1.-, 1.3.1.84
   NADP(3-) + propionyl-CoA(4-) ⇌ hydron + NADPH(4-) + acryloyl-CoA(4-)  (cytosol)
   Genes: IBJIGOLK_02532

76. Methylmalonyl-CoA decarboxylase, EC 4.1.1.41, 4.1.1.9
   hydron + (S)-methylmalonyl-CoA(5-) → CO2 + propionyl-CoA(4-)  (cytosol)
   Genes: IBJIGOLK_02105

77. Propanoyl-CoA: succinate CoA-transferase, EC 2.8.3.1
   propionyl-CoA(4-) + succinate(2-) → propionate + succinyl-CoA(5-)  (cytosol)
   Genes: IBJIGOLK_02106

78. acetate-CoA ligase (ADP-forming), EC 6.2.1.13
   ATP(4-) + coenzyme A(4-) + propionate → ADP(3-) + phosphate + propionyl-CoA(4-)  (cytosol)
   Genes: IBJIGOLK_03460 or IBJIGOLK_04209

79. Phosphate acetyltransferase, EC 2.3.1.222, 2.3.1.8
   phosphate + propionyl-CoA(4-) → coenzyme A(4-) + propanoyl phosphate(2-)  (cytosol)
   Genes: IBJIGOLK_01463

80. phenylacetate-CoA ligase, EC 6.2.1.30
   ATP(4-) + coenzyme A(4-) + phenylacetate → adenosine 5'-monophosphate(2-) + phenylacetyl-CoA(4-) + diphosphate(3-)  (cytosol)
   Genes: IBJIGOLK_00382

81. phenylacetyl-CoA thioesterase
   H2O + phenylacetyl-CoA(4-) → coenzyme A(4-) + hydron + phenylacetate  (cytosol)
   Genes: IBJIGOLK_00380

82. maltose O-acetyltransferase, EC 2.3.1.79
   acetyl-CoA(4-) + maltose ⇌ 1-O-acetylmaltose + coenzyme A(4-)  (cytosol)
   Genes: IBJIGOLK_04327

83. D-glucose O-acetyltransferase, EC 2.3.1.79
   acetyl-CoA(4-) + D-glucopyranose ⇌ 6-O-acetyl-beta-D-glucose + coenzyme A(4-)  (cytosol)
   Genes: IBJIGOLK_04327

84. 2-Oxobutanoate formate lyase, EC 2.3.1, 2.3.1.54
   2-oxobutanoate + coenzyme A(4-) → formate + propionyl-CoA(4-)  (cytosol)
   Genes: (IBJIGOLK_04810 and IBJIGOLK_04811 and IBJIGOLK_01765) or (IBJIGOLK_04810 and IBJIGOLK_04811) or (IBJIGOLK_04810 and IBJIGOLK_02399)

85. Formyl-CoA Transferase, EC 2.8.3.16
   formyl-CoA(4-) + oxalate(2-) ⇌ formate + oxalyl-CoA(5-)  (cytosol)
   Genes: IBJIGOLK_01565

86. Oxalyl-CoA decarboxylase, EC 4.1.1.8
   hydron + oxalyl-CoA(5-) → CO2 + formyl-CoA(4-)  (cytosol)
   Genes: IBJIGOLK_01564

87. 2-methylcitrate synthase, EC 2.3.3.5
   H2O + oxaloacetate(2-) + propionyl-CoA(4-) → 2-methylcitrate(3-) + coenzyme A(4-) + hydron  (cytosol)
   Genes: IBJIGOLK_04207

88. 2-methylcitrate dehydratase, EC 4.2.1.79
   2-methylcitrate(3-) → (Z)-but-2-ene-1,2,3-tricarboxylate + H2O  (cytosol)
   Genes: IBJIGOLK_04208

89. 2-methylisocitrate dehydratase, EC 4.2.1.99
   (Z)-but-2-ene-1,2,3-tricarboxylate + H2O ⇌ (2S,3R)-3-hydroxybutane-1,2,3-tricarboxylate  (cytosol)
   Genes: IBJIGOLK_03968

90. methylisocitrate lyase, EC 4.1.3.30
   (2S,3R)-3-hydroxybutane-1,2,3-tricarboxylate ⇌ pyruvate + succinate(2-)  (cytosol)
   Genes: IBJIGOLK_04206

91. 2-dehydro-3-deoxy-6-phosphogalactonate aldolase, EC 4.1.2.21, 4.1.2.55
   6-phosphonato-2-dehydro-3-deoxy-D-galactate(3-) ⇌ glyceraldehyde 3-phosphate(2-) + pyruvate  (cytosol)
   Genes: IBJIGOLK_03062

92. Glyceraldehyde-3-phosphate phosphatase
   glyceraldehyde 3-phosphate(2-) + H2O → D-glyceraldehyde + phosphate  (cytosol)
   Genes: IBJIGOLK_00805

93. 2-keto-3-deoxy-L-rhamnonate aldolase
   2-dehydro-3-deoxy-L-rhamnonate ⇌ (S)-lactaldehyde + pyruvate  (cytosol)
   Genes: IBJIGOLK_01416

94. lacaldehyde reductase (S-propane-1,2-diol forming)
   hydron + (S)-lactaldehyde + NADPH(4-) → (S)-propane-1,2-diol + NADP(3-)  (cytosol)
   Genes: IBJIGOLK_04200

95. 2-dehydro-3-deoxy-D-arabinonate Aldolase
   2-dehydro-3-deoxy-D-arabinonate ⇌ (Z)-1,2-ethenediol + pyruvate  (cytosol)
   Genes: GAP

96. 2,5-diketo-D-gluconate reductase (NADH)
   2,5-didehydro-D-gluconate + hydron + NADH(2-) → 5-dehydro-D-gluconate + NAD(1-)  (cytosol)
   Genes: IBJIGOLK_02860

97. 7-?-hydroxysteroid dehydrogenase
   Cholate c + NAD(1-) → 3alpha,12alpha-dihydroxy-7-oxo-5beta-cholanate + hydron + NADH(2-)  (cytosol)
   Genes: IBJIGOLK_00646

98. 2-Dehydro-L-gulonate reductase to gluconate (NADPH)
   2-dehydro-L-idonate + hydron + NADPH(4-) → D-gluconate + NADP(3-)  (cytosol)
   Genes: IBJIGOLK_02860

99. NADPH-dependent curcumin reductase
   curcumin + hydron + NADPH(4-) → dihydrocurcumin + NADP(3-)  (cytosol)
   Genes: IBJIGOLK_00427

100. NADPH-dependent dihydrocurcumin reductase
   dihydrocurcumin + hydron + NADPH(4-) → NADP(3-) + tetrahydrocurcumin  (cytosol)
   Genes: IBJIGOLK_00427

101. myo-Inositol:oxygen oxidoreductase, EC 1.13.99.1
   myo-inositol + dioxygen ⇌ D-glucopyranuronate + H2O + hydron  (cytosol)
   Genes: IBJIGOLK_02754

102. ring 1,2-phenylacetyl-CoA epoxidase (NADPH)
   hydron + NADPH(4-) + dioxygen + phenylacetyl-CoA(4-) → H2O + NADP(3-) + 2-(1,2-epoxy-1,2-dihydrophenyl)acetyl-CoA(4-)  (cytosol)
   Genes: IBJIGOLK_00375 and IBJIGOLK_00372 and IBJIGOLK_00376 and IBJIGOLK_00373 and IBJIGOLK_00374

103. ring 1,2-epoxyphenylacetyl-CoA isomerase (oxepin-CoA forming)
   2-(1,2-epoxy-1,2-dihydrophenyl)acetyl-CoA(4-) ⇌ 2-oxepin-2(3H)-ylideneacetyl-CoA(4-)  (cytosol)
   Genes: IBJIGOLK_00378

104. 3-sulfolactaldehyde reductase
   hydron + NADH(2-) + 3-sulfolactaldehyde(1-) → 3-sulfopropanediol(1-) + NAD(1-)  (cytosol)
   Genes: GAP

105. 3-Hydroxypropanal Dehydrogenase
   3-hydroxypropanal + H2O + NAD(1-) → 3-hydroxypropionate + 2 hydron + NADH(2-)  (cytosol)
   Genes: IBJIGOLK_00313

106. Methylmalonyl-CoA mutase
   succinyl-CoA(5-) → (S)-methylmalonyl-CoA(5-)  (cytosol)
   Genes: IBJIGOLK_02103

107. glucuronate isomerase (D-galacturonate), EC 5.3.1.12
   aldehydo-D-galacturonate ⇌ D-tagaturonate  (cytosol)
   Genes: IBJIGOLK_02374

108. acetyl-CoA:acetoacetyl-CoA transferase, EC 2.8.3.8, 2.8.3.9
   acetoacetate + acetyl-CoA(4-) → acetoacetyl-CoA(4-) + acetate  (cytosol)
   Genes: IBJIGOLK_00723

109. Acetyl-CoA:hexanoate-CoA transferase, EC 2.8.3.8
   acetyl-CoA(4-) + hexanoate → acetate + hexanoyl-CoA(4-)  (cytosol)
   Genes: GAP

110. 2-hydroxy-6-ketonona-2,4-dienedioic acid hydrolase, EC 3.7.1.14
   H2O + 2-hydroxy-6-oxonona-2,4-dienedioate → hydron + 2-oxopent-4-enoate + succinate(2-)  (cytosol)
   Genes: IBJIGOLK_04223

111. 2-oxopent-4-enoate hydratase, EC 4.2.1.80
   H2O + 2-oxopent-4-enoate → (S)-4-hydroxy-2-oxopentanoate  (cytosol)
   Genes: IBJIGOLK_04224

112. 4-hydroxy-2-oxopentanoate aldolase, EC 4.1.2, 4.1.2.n4, 4.1.3.39
   (S)-4-hydroxy-2-oxopentanoate → acetaldehyde + pyruvate  (cytosol)
   Genes: IBJIGOLK_04226

113. 2-hydroxy-6-ketononotrienedioate hydrolase, EC 3.7.1.14
   H2O + 2-hydroxy-6-oxonona-2,4,7-trienedioate → fumarate(2-) + hydron + 2-oxopent-4-enoate  (cytosol)
   Genes: IBJIGOLK_04223

114. trehalose-6-phosphate hydrolase, EC 3.2.1.122, 3.2.1.93
   H2O + alpha,alpha-trehalose 6-phosphate(2-) → D-glucopyranose 6-phosphate(2-) + D-glucopyranose  (cytosol)
   Genes: IBJIGOLK_03679

115. Fructoselysine phosphate deglycase
   fructoselysine 6-phosphate(1-) + H2O ⇌ D-glucopyranose 6-phosphate(2-) + L-lysinium(1+)  (cytosol)
   Genes: IBJIGOLK_02638

116. trehalose-phosphatase, EC 3.1.3.12
   H2O + alpha,alpha-trehalose 6-phosphate(2-) → phosphate + alpha,alpha-trehalose  (cytosol)
   Genes: IBJIGOLK_01043

117. alpha,alpha-trehalase, EC 3.2.1.28
   H2O + alpha,alpha-trehalose → 2 D-glucopyranose  (cytosol)
   Genes: IBJIGOLK_02817

118. UDPglucose 4-epimerase, EC 5.1.3.2
   UDP-alpha-D-glucose(2-) ⇌ UDP-alpha-D-galactose(2-)  (cytosol)
   Genes: IBJIGOLK_04603

119. hexokinase (D-mannose:ATP), EC 2.7.1.1, 2.7.1.7
   ATP(4-) + D-mannopyranose → ADP(3-) + hydron + alpha-D-mannose 6-phosphate(2-)  (cytosol)

120. phosphomannomutase, EC 5.4.2.8
   alpha-D-mannose 1-phosphate(2-) ⇌ alpha-D-mannose 6-phosphate(2-)  (cytosol)
   Genes: IBJIGOLK_01229

121. mannose 6-phosphate phosphatase
   H2O + alpha-D-mannose 6-phosphate(2-) → D-mannopyranose + phosphate  (cytosol)
   Genes: IBJIGOLK_04730 or IBJIGOLK_00805 or IBJIGOLK_03066 or IBJIGOLK_03200

122. L-ribulokinase (L-ribulose), EC 2.7.1.16
   ATP(4-) + L-ribulose → ADP(3-) + hydron + L-ribulose 5-phosphate(2-)  (cytosol)
   Genes: IBJIGOLK_03916

123. 2-dehydro-3-deoxygluconokinase, EC 2.7.1.178, 2.7.1.45
   2-dehydro-3-deoxy-D-gluconate + ATP(4-) → 2-dehydro-3-deoxy-6-phosphonato-D-gluconate(3-) + ADP(3-) + hydron  (cytosol)
   Genes: IBJIGOLK_02824

124. fructose-1-phosphate kinase, EC 2.7.1.56
   ATP(4-) + beta-D-fructofuranose 1-phosphate(2-) → ADP(3-) + beta-D-fructofuranose 1,6-bisphosphate(4-) + hydron  (cytosol)
   Genes: IBJIGOLK_01345

125. L-fuculokinase, EC 2.7.1.51
   ATP(4-) + L-fuculose → ADP(3-) + L-fuculose 1-phosphate(2-) + hydron  (cytosol)
   Genes: IBJIGOLK_01977

126. N-acetyl-D-mannosamine kinase, EC 2.7.1.60
   N-acetyl-D-mannosamine + ATP(4-) → N-acetyl-D-mannopyranosamine 6-phosphate(2-) + ADP(3-) + hydron  (cytosol)
   Genes: IBJIGOLK_02502

127. N-acetylmannosamine 6-phosphate epimerase, EC 5.1.3.9
   N-acetyl-D-mannopyranosamine 6-phosphate(2-) ⇌ N-acetyl-D-glucosamine 6-phosphate(2-)  (cytosol)
   Genes: IBJIGOLK_02503

128. N-acetylglucosamine-6-phosphate deacetylase, EC 3.5.1.25
   N-acetyl-D-glucosamine 6-phosphate(2-) + H2O → acetate + alpha-D-glucosamine 6-phosphate(1-)  (cytosol)
   Genes: IBJIGOLK_04521

129. glucosamine-6-phosphate deaminase, EC 3.5.99.6
   alpha-D-glucosamine 6-phosphate(1-) + H2O → beta-D-fructofuranose 6-phosphate(2-) + ammonium  (cytosol)
   Genes: IBJIGOLK_04522

130. 2-dehydro-3-deoxygalactonokinase, EC 2.7.1.178, 2.7.1.58
   2-dehydro-3-deoxy-D-galactonate + ATP(4-) → 6-phosphonato-2-dehydro-3-deoxy-D-galactate(3-) + ADP(3-) + hydron  (cytosol)
   Genes: IBJIGOLK_03063

131. Fructoselysine Kinase
   ATP(4-) + fructosyllysine(1+) → ADP(3-) + fructoselysine 6-phosphate(1-) + hydron  (cytosol)
   Genes: IBJIGOLK_02640

132. ribose 1-phosphokinase
   ATP(4-) + alpha-D-ribose 1-phosphate(2-) → ADP(3-) + hydron + alpha-D-ribose 1,5-bisphosphate(4-)  (cytosol)

133. ribose-1,5-bisphosphokinase, EC 2.7.4.23
   ATP(4-) + alpha-D-ribose 1,5-bisphosphate(4-) → ADP(3-) + 5-O-phosphonato-alpha-D-ribofuranosyl diphosphate(5-)  (cytosol)
   Genes: IBJIGOLK_03481

134. rhamnulokinase, EC 2.7.1.5
   ATP(4-) + L-rhamnulose → ADP(3-) + hydron + L-rhamnulose 1-phosphate(2-)  (cytosol)
   Genes: IBJIGOLK_03281

135. L-xylulokinase, EC 2.7.1.53
   ATP(4-) + L-xylulose → ADP(3-) + hydron + L-xylulose 5-phosphate(2-)  (cytosol)
   Genes: IBJIGOLK_03916 or IBJIGOLK_02888

136. ?-D-ribose 1-methylphosphonate 5-triphosphate synthase
   ATP(4-) + methylphosphonate(1-) → adenine + alpha-D-ribose 1-methylphosphonate 5-triphosphate(5-)  (cytosol)
   Genes: IBJIGOLK_03483 and IBJIGOLK_03487 and IBJIGOLK_03486 and IBJIGOLK_03488

137. RPnTP hydrolase
   H2O + alpha-D-ribose 1-methylphosphonate 5-triphosphate(5-) → hydron + diphosphate(3-) + alpha-D-ribose 1-methylphosphonate 5-phosphate(3-)  (cytosol)
   Genes: IBJIGOLK_03482

138. carbon-phosphorous lyase
   alpha-D-ribose 1-methylphosphonate 5-phosphate(3-) → methane + 5-phosphonato-alpha-D-ribose cyclic-1,2-phosphate(3-)  (cytosol)
   Genes: IBJIGOLK_03485

139. 5-phospho-?-D-ribosyl 1,2-cyclic phosphate phosphodiesterase
   H2O + 5-phosphonato-alpha-D-ribose cyclic-1,2-phosphate(3-) → hydron + alpha-D-ribose 1,5-bisphosphate(4-)  (cytosol)
   Genes: IBJIGOLK_03479

140. Allose kinase, EC 2.7.1.55
   aldehydo-D-allose + ATP(4-) → ADP(3-) + D-allose 6-phosphate(2-) + hydron  (cytosol)
   Genes: GAP

141. Allose 6-phosphate isomerase, EC 5.3.1.6
   D-allose 6-phosphate(2-) ⇌ D-psicose 6-phosphate(2-)  (cytosol)
   Genes: GAP

142. 6-deoxy-6-sulfofructose kinase
   ATP(4-) + 6-deoxy-6-sulfo-D-fructofuranose(1-) → ADP(3-) + hydron + 6-deoxy-6-sulfo-D-fructofuranose 1-phosphate(3-)  (cytosol)
   Genes: GAP

143. 6-deoxy-6-sulfofructose-1-phosphate aldolase
   6-deoxy-6-sulfo-D-fructofuranose 1-phosphate(3-) → glycerone phosphate(2-) + 3-sulfolactaldehyde(1-)  (cytosol)
   Genes: GAP

144. arabinose-5-phosphate isomerase, EC 5.3.1.13
   D-ribulose 5-phosphate(2-) ⇌ aldehydo-D-arabinose 5-phosphate(2-)  (cytosol)
   Genes: IBJIGOLK_02482 or IBJIGOLK_01870

145. L-rhamnose isomerase, EC 5.3.1.14
   L-rhamnopyranose ⇌ L-rhamnulose  (cytosol)
   Genes: IBJIGOLK_03280

146. L(+)-tartrate dehydratase, EC 4.2.1.32
   L-tartrate(2-) → H2O + oxaloacetate(2-)  (cytosol)
   Genes: IBJIGOLK_02345 and IBJIGOLK_02344

147. D-mannonate hydrolyase, EC 4.2.1.8
   D-mannonate → 2-dehydro-3-deoxy-D-gluconate + H2O  (cytosol)
   Genes: IBJIGOLK_03777

148. altronate hydrolase, EC 4.2.1.7
   D-altronate → 2-dehydro-3-deoxy-D-gluconate + H2O  (cytosol)
   Genes: IBJIGOLK_02373

149. b-galactosidase, EC 3.2.1.108, 3.2.1.23
   H2O + lactose → alpha-D-galactose + D-glucopyranose  (cytosol)
   Genes: IBJIGOLK_04218

150. xylose isomerase, EC 5.3.1.5
   D-xylopyranose ⇌ D-xylulose  (cytosol)
   Genes: IBJIGOLK_02872

151. Phosphoglycolate phosphatase, EC 3.1.3.18
   2-phosphonatoglycolate(3-) + H2O → glycolate + phosphate  (cytosol)
   Genes: IBJIGOLK_02651

152. Glycolate oxidase
   glycolate + ubiquinone-8 → glyoxylate + ubiquinol-8  (cytosol)
   Genes: IBJIGOLK_02262 and IBJIGOLK_02261 and IBJIGOLK_02260

153. Glycolate oxidase
   glycolate + menaquinone-8 → glyoxylate + menaquinol-8  (cytosol)
   Genes: IBJIGOLK_02262 and IBJIGOLK_02261 and IBJIGOLK_02260

154. Glycolate oxidase
   2-demethylmenaquinone-8 + glycolate → 2-demethylmenaquinol-8 + glyoxylate  (cytosol)
   Genes: IBJIGOLK_02262 and IBJIGOLK_02261 and IBJIGOLK_02260

155. adenosine hydrolase, EC 3.2.2.1, 3.2.2.7, 3.2.2.8
   adenosine + H2O → adenine + D-ribofuranose  (cytosol)
   Genes: IBJIGOLK_03884

156. L-arabinose isomerase, EC 5.3.1.4, 5.3.1.5
   aldehydo-L-arabinose ⇌ L-ribulose  (cytosol)
   Genes: IBJIGOLK_03915

157. L-fucose isomerase, EC 5.3.1.3
   alpha-L-fucose ⇌ L-fuculose  (cytosol)
   Genes: IBJIGOLK_01976

158. 2-O-alpha-mannosyl-6-phosphate-D-glycerate hydrolase, EC 3.2.1.170
   H2O + 2-O-(6-phospho-alpha-D-mannosyl)-D-glycerate → D-glycerate + alpha-D-mannose 6-phosphate(2-)  (cytosol)
   Genes: IBJIGOLK_04575

159. N-acetylmuramate 6-phosphate hydrolase, EC 4.2.1.126
   N-acetyl-beta-muramate 6-phosphate + H2O → N-acetyl-D-glucosamine 6-phosphate(2-) + (R)-lactate  (cytosol)
   Genes: IBJIGOLK_01617

160. Cytidine hydrolase, EC 3.2.2.3, 3.2.2.8
   cytidine + H2O → cytosine + D-ribofuranose  (cytosol)
   Genes: IBJIGOLK_01339 or IBJIGOLK_04498 or IBJIGOLK_03884

161. Taurine dioxygenase, EC 1.14.11.17
   2-oxoglutarate(2-) + dioxygen + taurine → ammonioacetaldehyde + CO2 + hydron + sulfite + succinate(2-)  (cytosol)
   Genes: IBJIGOLK_04238

162. phosphopentomutase 2 (deoxyribose), EC 5.4.2.7
   2-deoxy-alpha-D-ribose 1-phosphate(2-) ⇌ 2-deoxy-D-ribofuranose 5-phosphate(2-)  (cytosol)
   Genes: IBJIGOLK_03838

163. deoxyribose-phosphate aldolase, EC 4.1.2.4
   2-deoxy-D-ribofuranose 5-phosphate(2-) → acetaldehyde + glyceraldehyde 3-phosphate(2-)  (cytosol)
   Genes: IBJIGOLK_03836

164. N-Acetylneuraminate lyase, EC 4.1.3.3
   N-acetyl-beta-neuraminate → N-acetyl-D-mannosamine + pyruvate  (cytosol)
   Genes: IBJIGOLK_02505

165. glucarate dehydratase, EC 4.2.1.40
   D-glucarate(2-) → 5-dehydro-4-deoxy-D-glucarate(2-) + H2O  (cytosol)
   Genes: IBJIGOLK_01960 or IBJIGOLK_01959

166. 5-dehydro-4-deoxyglucarate aldolase, EC 4.1.2.20
   5-dehydro-4-deoxy-D-glucarate(2-) → 2-hydroxy-3-oxopropanoate + pyruvate  (cytosol)
   Genes: IBJIGOLK_02409

167. hydroxypyruvate isomerase, EC 5.3.1.22
   3-hydroxypyruvate ⇌ 2-hydroxy-3-oxopropanoate  (cytosol)
   Genes: IBJIGOLK_04375

168. Arbutin 6-phosphate glucohydrolase, EC 3.2.1.86
   arbutin 6-phosphate(2-) + H2O → D-glucopyranose 6-phosphate(2-) + hydroquinone  (cytosol)
   Genes: IBJIGOLK_02088 or IBJIGOLK_03089 or IBJIGOLK_01878

169. Phytase (periplasm)
   6 H2O + myo-inositol hexakisphosphate(12-) → myo-inositol + 6 phosphate  (periplasm)
   Genes: IBJIGOLK_04890

170. alpha,alpha-trehalase (periplasm), EC 3.2.1.28
   H2O + alpha,alpha-trehalose → 2 D-glucopyranose  (periplasm)
   Genes: IBJIGOLK_00140

171. Lyxose isomerase, EC 5.3.1.-
   L-lyxopyranose → L-xylulose  (cytosol)
   Genes: IBJIGOLK_03280

172. aldose-1-epimerase, EC 5.1.3.3
   beta-D-galactose → alpha-D-galactose  (periplasm)
   Genes: IBJIGOLK_04600

173. UDPgalactose pyrophosphohydrolase, EC 3.6.1.45
   H2O + UDP-alpha-D-galactose(2-) → alpha-D-galactose 1-phosphate(2-) + 2 hydron + uridine 5'-monophosphate(2-)  (periplasm)
   Genes: IBJIGOLK_04348

174. D-galactose 1-phosphatase, EC 3.1.3.94
   alpha-D-galactose 1-phosphate(2-) + H2O → alpha-D-galactose + phosphate  (periplasm)
   Genes: IBJIGOLK_04911

175. UDP-N-acetyl-D-glucosamine pyrophosphohydrolase (periplasm), EC 3.6.1.45
   H2O + UDP-N-acetyl-alpha-D-glucosamine(2-) → N-acetyl-alpha-D-glucosamine 1-phosphate(2-) + 2 hydron + uridine 5'-monophosphate(2-)  (periplasm)
   Genes: IBJIGOLK_04348

176. N-acetyl-D-glucosamine 1-phosphatase (periplasm), EC 3.1.3.10
   N-acetyl-alpha-D-glucosamine 1-phosphate(2-) + H2O → N-acetyl-D-glucosamine + phosphate  (periplasm)

177. UDP-N-acetyl-D-galactosamine pyrophosphohydrolase (periplasm), EC 3.6.1.45
   H2O + UDP-N-acetyl-alpha-D-galactosamine(2-) → N-acetyl-alpha-D-galactosamine 1-phosphate(2-) + 2 hydron + uridine 5'-monophosphate(2-)  (periplasm)
   Genes: IBJIGOLK_04348

178. N-acetyl-D-galactosamine 1-phosphatase (periplasm), EC 3.1.3.10
   N-acetyl-alpha-D-galactosamine 1-phosphate(2-) + H2O → N-acetyl-alpha-D-galactosamine + phosphate  (periplasm)

179. UDP-D-glucuronate pyrophosphohydrolase (periplasm)
   H2O + UDP-alpha-D-glucuronate(3-) → 1-phosphonato-alpha-D-glucuronate(3-) + 2 hydron + uridine 5'-monophosphate(2-)  (periplasm)
   Genes: IBJIGOLK_04348

180. Glucuronate 1-phosphate phosphatase (periplasm)
   1-phosphonato-alpha-D-glucuronate(3-) + H2O → D-glucopyranuronate + phosphate  (periplasm)

181. b-galactosidase, EC 3.2.1.108, 3.2.1.23
   H2O + lactose → alpha-D-galactose + D-glucopyranose  (periplasm)
   Genes: IBJIGOLK_01310

182. L-fucose isomerase, EC 5.3.1.3
   D-arabinopyranose ⇌ D-ribulose  (cytosol)
   Genes: IBJIGOLK_01976

183. ribose 5-phosphate phosphatase
   H2O + D-ribofuranose 5-phosphate(2-) → phosphate + D-ribofuranose  (periplasm)
   Genes: IBJIGOLK_03446 or IBJIGOLK_04249

184. Uridine hydrolase, EC 3.2.2.3
   H2O + uridine → D-ribofuranose + uracil  (cytosol)
   Genes: IBJIGOLK_01339 or IBJIGOLK_04498 or IBJIGOLK_03884

185. galactarate dehydratase, EC 4.2.1.42
   galactarate(2-) → 5-dehydro-4-deoxy-D-glucarate(2-) + H2O  (cytosol)
   Genes: IBJIGOLK_02411

186. glycerol 2-phosphate phosphatase (periplasmic), EC 3.1.3.19
   glycerol 2-phosphate(2-) + H2O → glycerol + phosphate  (periplasm)
   Genes: IBJIGOLK_03446 or IBJIGOLK_04249

187. UDPglucose pyrophosphohydrolase, EC 3.6.1.45, 3.6.1.8, 3.6.1.9
   H2O + UDP-alpha-D-glucose(2-) → D-glucopyranose 1-phosphate(2-) + 2 hydron + uridine 5'-monophosphate(2-)  (periplasm)
   Genes: IBJIGOLK_04348

188. galactonate dehydratase, EC 4.2.1.140, 4.2.1.6
   D-galactonate → 2-dehydro-3-deoxy-D-galactonate + H2O  (cytosol)
   Genes: IBJIGOLK_03061

189. 2-deoxyglucose-6-phosphatase, EC 3.1.3.68
   2-deoxy-D-glucopyranose 6-phosphate(2-) + H2O → 2-deoxy-D-glucopyranose + phosphate  (cytosol)
   Genes: IBJIGOLK_03200 or IBJIGOLK_00805 or IBJIGOLK_01459 or IBJIGOLK_04315

190. 6-phospho-beta-glucosidase
   6-phosphonato-beta-D-glucosyl-(1->4)-D-glucose(2-) + H2O → D-glucopyranose 6-phosphate(2-) + D-glucopyranose  (cytosol)
   Genes: IBJIGOLK_00814 or IBJIGOLK_01878 or IBJIGOLK_03089

191. D(-)-tartrate dehydratase, EC 4.2.1.81
   D-tartrate(2-) → H2O + oxaloacetate(2-)  (cytosol)
   Genes: IBJIGOLK_03509

192. fructoselysine 3-epimerase
   psicosyllysine(1+) ⇌ fructosyllysine(1+)  (cytosol)
   Genes: IBJIGOLK_02639

193. cyclic bis(3->5')diguanylate phosphodiesterase
   c-di-GMP(2-) + H2O → pGpG(3-) + hydron  (cytosol)
   Genes: IBJIGOLK_01688 or IBJIGOLK_00466 or IBJIGOLK_02823 or IBJIGOLK_00298 or IBJIGOLK_04185

194. Phosphogluconate phosphatase
   6-phosphonatooxy-D-gluconate + H2O → D-gluconate + phosphate  (cytosol)
   Genes: IBJIGOLK_03083 or IBJIGOLK_01851

195. glycerol-2-phosphate phosphatase, EC 3.1.3.19
   glycerol 2-phosphate(2-) + H2O → glycerol + phosphate  (cytosol)
   Genes: IBJIGOLK_01719

196. 2-hydroxyethyldisulfide reductase
   2,2'-dithiodiethanol + 2 glutathionate(1-) → glutathione disulfide(2-) + 2 mercaptoethanol  (cytosol)
   Genes: IBJIGOLK_02279 or IBJIGOLK_01468

197. phenylhydantoinase
   D-5-phenylhydantoin + H2O → N-carbamoyl-D-phenylglycine  (cytosol)
   Genes: IBJIGOLK_02060

198. hydroxyphenylacetyl-CoA thioesterase
   3,4-dihydroxyphenylacetyl-CoA(4-) + H2O → (3,4-dihydroxyphenyl)acetate + coenzyme A(4-) + hydron  (cytosol)
   Genes: IBJIGOLK_00380

199. chito-oligosaccharide mono-deacetylase
   diacetylchitobiose-6'-phosphate(2-) + H2O → acetate + N'-monoacetylchitobiose-6'-phosphate(1-)  (cytosol)
   Genes: IBJIGOLK_00813

200. monoacetylchitobiose-6-phosphate hydrolase
   H2O + N'-monoacetylchitobiose-6'-phosphate(1-) → N-acetyl-D-glucosamine 6-phosphate(2-) + 2-ammonio-2-deoxy-D-glucopyranose  (cytosol)
   Genes: IBJIGOLK_00814

201. erythrose-4-phosphate phosphatase
   D-erythrose 4-phosphate(2-) + H2O → D-erythrose + phosphate  (cytosol)
   Genes: IBJIGOLK_04730 or IBJIGOLK_01459 or IBJIGOLK_01851 or IBJIGOLK_03200 or IBJIGOLK_00805

202. Ribulose-5-Phosphate Phosphatase
   H2O + D-ribulose 5-phosphate(2-) → phosphate + D-ribulose  (cytosol)
   Genes: IBJIGOLK_01459

203. 3-phosphohydroxypyruvate phosphatase
   3-phosphonatooxypyruvate(3-) + H2O → 3-hydroxypyruvate + phosphate  (cytosol)
   Genes: IBJIGOLK_00893

204. D-fructose 1-phosphate phosphatase
   beta-D-fructofuranose 1-phosphate(2-) + H2O → beta-D-fructofuranose + phosphate  (cytosol)
   Genes: IBJIGOLK_01851 or IBJIGOLK_01459 or IBJIGOLK_04730 or IBJIGOLK_03066

205. D-xylonate dehydratase
   D-xylonate ⇌ 2-dehydro-3-deoxy-D-arabinonate + H2O  (cytosol)
   Genes: GAP

206. L-rhamnonate dehydratase
   L-rhamnonate ⇌ H2O + 2-dehydro-3-deoxy-L-rhamnonate  (cytosol)
   Genes: GAP

207. sulfoquinovosidase
   H2O + 3-(alpha-D-6-sulfoquinovosyl)-sn-glycerol(1-) → glycerol + 6-sulfo-alpha-D-quinovose(1-)  (cytosol)
   Genes: GAP

208. sulfoquinovose isomerase
   6-sulfo-alpha-D-quinovose(1-) → 6-deoxy-6-sulfo-D-fructofuranose(1-)  (cytosol)
   Genes: GAP

Genes: IBJIGOLK_00640, IBJIGOLK_03916, IBJIGOLK_02871, IBJIGOLK_03125, IBJIGOLK_03303, IBJIGOLK_03838, IBJIGOLK_02482, IBJIGOLK_01870, IBJIGOLK_02262, IBJIGOLK_02261, IBJIGOLK_02260, IBJIGOLK_04522, IBJIGOLK_02896, IBJIGOLK_02299, IBJIGOLK_02293, IBJIGOLK_04361, IBJIGOLK_03708, IBJIGOLK_03280, IBJIGOLK_03914, IBJIGOLK_03639, IBJIGOLK_02891, IBJIGOLK_02345, IBJIGOLK_02344, IBJIGOLK_02409, IBJIGOLK_04602, IBJIGOLK_03777, IBJIGOLK_02373, IBJIGOLK_02374, IBJIGOLK_02824, IBJIGOLK_02872, IBJIGOLK_01229, IBJIGOLK_04603, IBJIGOLK_04218, IBJIGOLK_03679, IBJIGOLK_04730, IBJIGOLK_04519, IBJIGOLK_01728, IBJIGOLK_01724, IBJIGOLK_01726, IBJIGOLK_01725, IBJIGOLK_01727, IBJIGOLK_04260, IBJIGOLK_01973, IBJIGOLK_00455, IBJIGOLK_00188, IBJIGOLK_03279, IBJIGOLK_01867, IBJIGOLK_01267, IBJIGOLK_00723, IBJIGOLK_02415, IBJIGOLK_02422, IBJIGOLK_01271, IBJIGOLK_01273, IBJIGOLK_03778, IBJIGOLK_00500, IBJIGOLK_02651, IBJIGOLK_02860, IBJIGOLK_00143, IBJIGOLK_00141, IBJIGOLK_01606, IBJIGOLK_01605, IBJIGOLK_00142, IBJIGOLK_03062, IBJIGOLK_03884, IBJIGOLK_03706, IBJIGOLK_05102, IBJIGOLK_04521, IBJIGOLK_01851, IBJIGOLK_04533, IBJIGOLK_00330, IBJIGOLK_01345, IBJIGOLK_03637, IBJIGOLK_02889, IBJIGOLK_03638, IBJIGOLK_02890, IBJIGOLK_02883, IBJIGOLK_01043, IBJIGOLK_02300, IBJIGOLK_04058, IBJIGOLK_03915, IBJIGOLK_02909, IBJIGOLK_02920, IBJIGOLK_01976, IBJIGOLK_01977, IBJIGOLK_01904, IBJIGOLK_01974, IBJIGOLK_03460, IBJIGOLK_04209, IBJIGOLK_04224, IBJIGOLK_04226, IBJIGOLK_04221, IBJIGOLK_02106, IBJIGOLK_03327, IBJIGOLK_02502, IBJIGOLK_04222, IBJIGOLK_04206, IBJIGOLK_04223, IBJIGOLK_01463, IBJIGOLK_04575, IBJIGOLK_04383, IBJIGOLK_02503, IBJIGOLK_01617, IBJIGOLK_01339, IBJIGOLK_04498, IBJIGOLK_04207, IBJIGOLK_02400, IBJIGOLK_04238, IBJIGOLK_02505, IBJIGOLK_01960, IBJIGOLK_01959, IBJIGOLK_00394, IBJIGOLK_03063, IBJIGOLK_02088, IBJIGOLK_03089, IBJIGOLK_01878, IBJIGOLK_00382, IBJIGOLK_04890, IBJIGOLK_01042, IBJIGOLK_03836, IBJIGOLK_02817, IBJIGOLK_00140, IBJIGOLK_04327, IBJIGOLK_00880, IBJIGOLK_00311, IBJIGOLK_02640, IBJIGOLK_00313, IBJIGOLK_04600, IBJIGOLK_04348, IBJIGOLK_01310, IBJIGOLK_03446, IBJIGOLK_04249, IBJIGOLK_03481, IBJIGOLK_00310, IBJIGOLK_00805, IBJIGOLK_03066, IBJIGOLK_03200, IBJIGOLK_02888, IBJIGOLK_01459, IBJIGOLK_02638, IBJIGOLK_04911, IBJIGOLK_04200, IBJIGOLK_03281, IBJIGOLK_02411, IBJIGOLK_02105, IBJIGOLK_04208, IBJIGOLK_04601, IBJIGOLK_03061, IBJIGOLK_00314, IBJIGOLK_04375, IBJIGOLK_04315, IBJIGOLK_03968, IBJIGOLK_04810, IBJIGOLK_04811, IBJIGOLK_01765, IBJIGOLK_02399, IBJIGOLK_00814, IBJIGOLK_03509, IBJIGOLK_02639, IBJIGOLK_01564, IBJIGOLK_03811, IBJIGOLK_01688, IBJIGOLK_00466, IBJIGOLK_02823, IBJIGOLK_00298, IBJIGOLK_04185, IBJIGOLK_00378, IBJIGOLK_00371, IBJIGOLK_00377, IBJIGOLK_00369, IBJIGOLK_02103, IBJIGOLK_03083, IBJIGOLK_01719, IBJIGOLK_02279, IBJIGOLK_01468, IBJIGOLK_00646, IBJIGOLK_02060, IBJIGOLK_00380, IBJIGOLK_02532, IBJIGOLK_00813, IBJIGOLK_03705, IBJIGOLK_00427, IBJIGOLK_01416, IBJIGOLK_02017, IBJIGOLK_03485, IBJIGOLK_02754, IBJIGOLK_00893, IBJIGOLK_03483, IBJIGOLK_03487, IBJIGOLK_03486, IBJIGOLK_03488, IBJIGOLK_03482, IBJIGOLK_03479, IBJIGOLK_01565, IBJIGOLK_00375, IBJIGOLK_00372, IBJIGOLK_00376, IBJIGOLK_00373, IBJIGOLK_00374, IBJIGOLK_00381, IBJIGOLK_00379, GAP

Subsystem: Alternate Carbon Metabolism